phaeogem Ectocarpus sp2 MALE: formate assimilation into 5,10-methylenetetrahydrofolate
Organism: Ectocarpus
3 reactions and 5 genes.

reaction | equation | compartment | EC | gene rule | PMID
Formate:tetrahydrofolate ligase (ADP-forming) | a tetrahydrofolate + ATP + formate → an N10-formyltetrahydrofolate + ADP + phosphate | cytosol | - | (Ecto_sp2_M_contig3882_9725_1) or (Ecto_sp2_M_contig12122_1604_1) or (Ecto_sp2_M_contig7745_14744_1 and Ecto_sp2_M_contig1646_4069_1) | -
5,10-Methenyltetrahydrofolate 5-hydrolase(decyclizing) | a 5,10-methenyltetrahydrofolate + H2O ⇌ an N10-formyltetrahydrofolate + H+ | cytosol | - | (Ecto_sp2_M_contig7745_14744_1 and Ecto_sp2_M_contig1646_4069_1) or (Ecto_sp2_M_contig3882_9725_1) or (Ecto_sp2_M_contig12122_1604_1) | -
5,10-methylenetetrahydrofolate:NADP+ oxidoreductase | a 5,10-methylenetetrahydrofolate + NADP+ ⇌ a 5,10-methenyltetrahydrofolate + NADPH | cytosol | - | (Ecto_sp2_M_contig3882_9725_1) or (Ecto_sp2_M_contig12122_1604_1) or (Ecto_sp2_M_contig7745_14744_1 and Ecto_sp2_M_contig1646_4069_1) or (Ecto_sp2_M_contig8365_15367_1) | -

Genes: Ecto_sp2_M_contig3882_9725_1, Ecto_sp2_M_contig12122_1604_1, Ecto_sp2_M_contig7745_14744_1, Ecto_sp2_M_contig1646_4069_1, Ecto_sp2_M_contig8365_15367_1